Reactions with no subsystem in Saccharomyces cerevisiae S288C (part 125 of 154)
Subsystem of pcYeast (hongzhonglu/Unified_Yeast_GEMs_Database), a genome-scale metabolic model of Saccharomyces cerevisiae S288C. It holds 16594 reactions and 677 genes.

14407. biosynthesis of YDR337W Peptide (YDR337W_translation)
   1211 H2O + 637 ATP + 574 GTP + 8 Ala-tRNA(GCA) + 6 Ala-tRNA(GCC) + 3 Ala-tRNA(GCG) + 9 Ala-tRNA(GCU) + 11 Arg-tRNA(AGA) + 8 Arg-tRNA(CGU) + 3 Asn-tRNA(AAC) + 14 Asn-tRNA(AAU) + 5 Asp-tRNA(GAC) + 10 Asp-tRNA(GAU) + 8 Gln-tRNA(CAA) + 4 Gln-tRNA(CAG) + 14 Glu-tRNA(GAA) + 9 Glu-tRNA(GAG) + 4 Gly-tRNA(GGC) + 4 Gly-tRNA(GGU) + 2 His-tRNA(CAU) + 9 Ile-tRNA(AUA) + 2 Ile-tRNA(AUC) + 10 Ile-tRNA(AUU) + 4 Leu-tRNA(CUA) + Leu-tRNA(CUC) + 4 Leu-tRNA(CUG) + Leu-tRNA(CUU) + 6 Leu-tRNA(UUA) + 8 Leu-tRNA(UUG) + 20 Lys-tRNA(AAA) + 9 Lys-tRNA(AAG) + Met1-tRNA(AUG1) + 8 Met2-tRNA(AUG) + 4 Phe-tRNA(UUC) + 8 Phe-tRNA(UUU) + 2 Pro-tRNA(CCA) + Pro-tRNA(CCC) + 3 Pro-tRNA(CCU) + 2 Ser-tRNA(AGC) + 3 Ser-tRNA(UCA) + 3 Ser-tRNA(UCC) + 3 Ser-tRNA(UCG) + 3 Ser-tRNA(UCU) + 3 Thr-tRNA(ACA) + 2 Thr-tRNA(ACC) + 5 Thr-tRNA(ACU) + Trp-tRNA(UGG) + 3 Tyr-tRNA(UAC) + 3 Tyr-tRNA(UAU) + 3 Val-tRNA(GUA) + 2 Val-tRNA(GUC) + 3 Val-tRNA(GUG) + 7 Val-tRNA(GUU) + 7 Arg-tRNA(AGG) + Arg-tRNA(CGG) + Cys-tRNA(UGC) + Cys-tRNA(UGU) + 2 Gly-tRNA(GGA) + Pro-tRNA(CCG) + 2 Ser-tRNA(AGU) + Thr-tRNA(ACG) + Arg-tRNA(CGA) => 1211 H+ + 1211 phosphate + 637 ADP + 574 GDP + 20 tRNA(AAA) + 3 tRNA(AAC) + 9 tRNA(AAG) + 14 tRNA(AAU) + 3 tRNA(ACA) + 2 tRNA(ACC) + 5 tRNA(ACU) + 11 tRNA(AGA) + 2 tRNA(AGC) + 9 tRNA(AUA) + 2 tRNA(AUC) + 8 tRNA(AUG) + tRNA(AUG1) + 10 tRNA(AUU) + 8 tRNA(CAA) + 4 tRNA(CAG) + 2 tRNA(CAU) + 2 tRNA(CCA) + tRNA(CCC) + 3 tRNA(CCU) + 8 tRNA(CGU) + 4 tRNA(CUA) + tRNA(CUC) + 4 tRNA(CUG) + tRNA(CUU) + 14 tRNA(GAA) + 5 tRNA(GAC) + 9 tRNA(GAG) + 10 tRNA(GAU) + 8 tRNA(GCA) + 6 tRNA(GCC) + 3 tRNA(GCG) + 9 tRNA(GCU) + 4 tRNA(GGC) + 4 tRNA(GGU) + 3 tRNA(GUA) + 2 tRNA(GUC) + 3 tRNA(GUG) + 7 tRNA(GUU) + 3 tRNA(UAC) + 3 tRNA(UAU) + 3 tRNA(UCA) + 3 tRNA(UCC) + 3 tRNA(UCG) + 3 tRNA(UCU) + tRNA(UGG) + 6 tRNA(UUA) + 4 tRNA(UUC) + 8 tRNA(UUG) + 8 tRNA(UUU) + tRNA(ACG) + 7 tRNA(AGG) + 2 tRNA(AGU) + tRNA(CCG) + tRNA(CGG) + 2 tRNA(GGA) + tRNA(UGC) + tRNA(UGU) + tRNA(CGA) + YDR337W_peptide  (cytoplasm)
   Genes: Ribosome

14408. biosynthesis of YDR347W Peptide (YDR347W_translation)
   1372 H2O + 728 ATP + 644 GTP + 6 Ala-tRNA(GCA) + 5 Ala-tRNA(GCC) + 5 Ala-tRNA(GCG) + 7 Ala-tRNA(GCU) + 3 Arg-tRNA(AGA) + 3 Arg-tRNA(CGU) + 10 Asn-tRNA(AAC) + 11 Asn-tRNA(AAU) + 5 Asp-tRNA(GAC) + 8 Asp-tRNA(GAU) + 9 Gln-tRNA(CAA) + 5 Gln-tRNA(CAG) + 15 Glu-tRNA(GAA) + 9 Glu-tRNA(GAG) + 3 Gly-tRNA(GGC) + 6 Gly-tRNA(GGG) + 5 Gly-tRNA(GGU) + His-tRNA(CAC) + 2 His-tRNA(CAU) + 5 Ile-tRNA(AUA) + 5 Ile-tRNA(AUC) + 7 Ile-tRNA(AUU) + 3 Leu-tRNA(CUA) + 5 Leu-tRNA(CUC) + 4 Leu-tRNA(CUG) + 6 Leu-tRNA(CUU) + 10 Leu-tRNA(UUA) + 7 Leu-tRNA(UUG) + 18 Lys-tRNA(AAA) + 6 Lys-tRNA(AAG) + Met1-tRNA(AUG1) + 7 Met2-tRNA(AUG) + 6 Phe-tRNA(UUC) + 9 Phe-tRNA(UUU) + 5 Pro-tRNA(CCA) + 3 Pro-tRNA(CCC) + 3 Pro-tRNA(CCU) + 2 Ser-tRNA(AGC) + 9 Ser-tRNA(UCA) + Ser-tRNA(UCC) + Ser-tRNA(UCG) + 11 Ser-tRNA(UCU) + 6 Thr-tRNA(ACA) + 4 Thr-tRNA(ACC) + 9 Thr-tRNA(ACU) + 5 Trp-tRNA(UGG) + 3 Tyr-tRNA(UAC) + 9 Tyr-tRNA(UAU) + 4 Val-tRNA(GUA) + Val-tRNA(GUC) + 2 Val-tRNA(GUG) + Val-tRNA(GUU) + 7 Arg-tRNA(AGG) + 3 Arg-tRNA(CGC) + Arg-tRNA(CGG) + Cys-tRNA(UGC) + 2 Cys-tRNA(UGU) + 3 Gly-tRNA(GGA) + 2 Pro-tRNA(CCG) + 3 Thr-tRNA(ACG) + 3 Arg-tRNA(CGA) => 1372 H+ + 1372 phosphate + 728 ADP + 644 GDP + 18 tRNA(AAA) + 10 tRNA(AAC) + 6 tRNA(AAG) + 11 tRNA(AAU) + 6 tRNA(ACA) + 4 tRNA(ACC) + 9 tRNA(ACU) + 3 tRNA(AGA) + 2 tRNA(AGC) + 5 tRNA(AUA) + 5 tRNA(AUC) + 7 tRNA(AUG) + tRNA(AUG1) + 7 tRNA(AUU) + 9 tRNA(CAA) + tRNA(CAC) + 5 tRNA(CAG) + 2 tRNA(CAU) + 5 tRNA(CCA) + 3 tRNA(CCC) + 3 tRNA(CCU) + 3 tRNA(CGU) + 3 tRNA(CUA) + 5 tRNA(CUC) + 4 tRNA(CUG) + 6 tRNA(CUU) + 15 tRNA(GAA) + 5 tRNA(GAC) + 9 tRNA(GAG) + 8 tRNA(GAU) + 6 tRNA(GCA) + 5 tRNA(GCC) + 5 tRNA(GCG) + 7 tRNA(GCU) + 3 tRNA(GGC) + 6 tRNA(GGG) + 5 tRNA(GGU) + 4 tRNA(GUA) + tRNA(GUC) + 2 tRNA(GUG) + tRNA(GUU) + 3 tRNA(UAC) + 9 tRNA(UAU) + 9 tRNA(UCA) + tRNA(UCC) + tRNA(UCG) + 11 tRNA(UCU) + 5 tRNA(UGG) + 10 tRNA(UUA) + 6 tRNA(UUC) + 7 tRNA(UUG) + 9 tRNA(UUU) + 3 tRNA(ACG) + 7 tRNA(AGG) + 2 tRNA(CCG) + 3 tRNA(CGC) + tRNA(CGG) + 3 tRNA(GGA) + tRNA(UGC) + 2 tRNA(UGU) + 3 tRNA(CGA) + YDR347W_peptide  (cytoplasm)
   Genes: Ribosome

14409. biosynthesis of YDR494W Peptide (YDR494W_translation)
   1533 H2O + 809 ATP + 724 GTP + 5 Ala-tRNA(GCA) + Ala-tRNA(GCC) + Ala-tRNA(GCG) + 7 Ala-tRNA(GCU) + 11 Arg-tRNA(AGA) + 2 Arg-tRNA(CGU) + 8 Asn-tRNA(AAC) + 22 Asn-tRNA(AAU) + 2 Asp-tRNA(GAC) + 12 Asp-tRNA(GAU) + 14 Gln-tRNA(CAA) + 11 Gln-tRNA(CAG) + 15 Glu-tRNA(GAA) + 7 Glu-tRNA(GAG) + 2 Gly-tRNA(GGC) + Gly-tRNA(GGG) + 4 Gly-tRNA(GGU) + 4 His-tRNA(CAU) + Ile-tRNA(AUA) + 3 Ile-tRNA(AUC) + 5 Ile-tRNA(AUU) + 4 Leu-tRNA(CUA) + 4 Leu-tRNA(CUC) + 2 Leu-tRNA(CUG) + 2 Leu-tRNA(CUU) + 11 Leu-tRNA(UUA) + 8 Leu-tRNA(UUG) + 26 Lys-tRNA(AAA) + 13 Lys-tRNA(AAG) + Met1-tRNA(AUG1) + 10 Met2-tRNA(AUG) + 5 Phe-tRNA(UUC) + 9 Phe-tRNA(UUU) + 8 Pro-tRNA(CCA) + 3 Pro-tRNA(CCC) + 7 Pro-tRNA(CCU) + 4 Ser-tRNA(AGC) + 2 Ser-tRNA(UCA) + 9 Ser-tRNA(UCC) + 3 Ser-tRNA(UCG) + 10 Ser-tRNA(UCU) + 8 Thr-tRNA(ACA) + 3 Thr-tRNA(ACC) + 4 Thr-tRNA(ACU) + Trp-tRNA(UGG) + 3 Tyr-tRNA(UAC) + 6 Tyr-tRNA(UAU) + 7 Val-tRNA(GUA) + 5 Val-tRNA(GUC) + 4 Val-tRNA(GUG) + 9 Val-tRNA(GUU) + 8 Arg-tRNA(AGG) + 2 Arg-tRNA(CGC) + 2 Cys-tRNA(UGU) + 9 Gly-tRNA(GGA) + 8 Ser-tRNA(AGU) + 3 Thr-tRNA(ACG) => 1533 H+ + 1533 phosphate + 809 ADP + 724 GDP + 26 tRNA(AAA) + 8 tRNA(AAC) + 13 tRNA(AAG) + 22 tRNA(AAU) + 8 tRNA(ACA) + 3 tRNA(ACC) + 4 tRNA(ACU) + 11 tRNA(AGA) + 4 tRNA(AGC) + tRNA(AUA) + 3 tRNA(AUC) + 10 tRNA(AUG) + tRNA(AUG1) + 5 tRNA(AUU) + 14 tRNA(CAA) + 11 tRNA(CAG) + 4 tRNA(CAU) + 8 tRNA(CCA) + 3 tRNA(CCC) + 7 tRNA(CCU) + 2 tRNA(CGU) + 4 tRNA(CUA) + 4 tRNA(CUC) + 2 tRNA(CUG) + 2 tRNA(CUU) + 15 tRNA(GAA) + 2 tRNA(GAC) + 7 tRNA(GAG) + 12 tRNA(GAU) + 5 tRNA(GCA) + tRNA(GCC) + tRNA(GCG) + 7 tRNA(GCU) + 2 tRNA(GGC) + tRNA(GGG) + 4 tRNA(GGU) + 7 tRNA(GUA) + 5 tRNA(GUC) + 4 tRNA(GUG) + 9 tRNA(GUU) + 3 tRNA(UAC) + 6 tRNA(UAU) + 2 tRNA(UCA) + 9 tRNA(UCC) + 3 tRNA(UCG) + 10 tRNA(UCU) + tRNA(UGG) + 11 tRNA(UUA) + 5 tRNA(UUC) + 8 tRNA(UUG) + 9 tRNA(UUU) + 3 tRNA(ACG) + 8 tRNA(AGG) + 8 tRNA(AGU) + 2 tRNA(CGC) + 9 tRNA(GGA) + 2 tRNA(UGU) + YDR494W_peptide  (cytoplasm)
   Genes: Ribosome

14410. biosynthesis of YER050C Peptide (YER050C_translation)
   633 H2O + 355 ATP + 278 GTP + 6 Ala-tRNA(GCA) + Ala-tRNA(GCC) + Ala-tRNA(GCU) + 9 Arg-tRNA(AGA) + Arg-tRNA(CGU) + 4 Asn-tRNA(AAC) + 4 Asn-tRNA(AAU) + Asp-tRNA(GAC) + 5 Asp-tRNA(GAU) + 5 Gln-tRNA(CAA) + 3 Gln-tRNA(CAG) + 3 Glu-tRNA(GAA) + Gly-tRNA(GGC) + Gly-tRNA(GGG) + 3 Gly-tRNA(GGU) + 2 His-tRNA(CAU) + 3 Ile-tRNA(AUA) + 8 Ile-tRNA(AUC) + 2 Ile-tRNA(AUU) + 3 Leu-tRNA(CUA) + 2 Leu-tRNA(CUU) + 3 Leu-tRNA(UUA) + Leu-tRNA(UUG) + 8 Lys-tRNA(AAA) + 7 Lys-tRNA(AAG) + Met1-tRNA(AUG1) + 4 Met2-tRNA(AUG) + 2 Phe-tRNA(UUC) + 3 Phe-tRNA(UUU) + 3 Pro-tRNA(CCA) + Pro-tRNA(CCC) + Pro-tRNA(CCU) + Ser-tRNA(AGC) + 2 Ser-tRNA(UCA) + 4 Ser-tRNA(UCC) + 2 Ser-tRNA(UCG) + 2 Ser-tRNA(UCU) + 3 Thr-tRNA(ACA) + Thr-tRNA(ACC) + Thr-tRNA(ACU) + 2 Tyr-tRNA(UAC) + 3 Tyr-tRNA(UAU) + Val-tRNA(GUA) + Val-tRNA(GUC) + Val-tRNA(GUG) + 2 Arg-tRNA(AGG) + Arg-tRNA(CGG) + Cys-tRNA(UGC) + 4 Gly-tRNA(GGA) + Ser-tRNA(AGU) + 2 Thr-tRNA(ACG) + Arg-tRNA(CGA) => 633 H+ + 633 phosphate + 355 ADP + 278 GDP + 8 tRNA(AAA) + 4 tRNA(AAC) + 7 tRNA(AAG) + 4 tRNA(AAU) + 3 tRNA(ACA) + tRNA(ACC) + tRNA(ACU) + 9 tRNA(AGA) + tRNA(AGC) + 3 tRNA(AUA) + 8 tRNA(AUC) + 4 tRNA(AUG) + tRNA(AUG1) + 2 tRNA(AUU) + 5 tRNA(CAA) + 3 tRNA(CAG) + 2 tRNA(CAU) + 3 tRNA(CCA) + tRNA(CCC) + tRNA(CCU) + tRNA(CGU) + 3 tRNA(CUA) + 2 tRNA(CUU) + 3 tRNA(GAA) + tRNA(GAC) + 5 tRNA(GAU) + 6 tRNA(GCA) + tRNA(GCC) + tRNA(GCU) + tRNA(GGC) + tRNA(GGG) + 3 tRNA(GGU) + tRNA(GUA) + tRNA(GUC) + tRNA(GUG) + 2 tRNA(UAC) + 3 tRNA(UAU) + 2 tRNA(UCA) + 4 tRNA(UCC) + 2 tRNA(UCG) + 2 tRNA(UCU) + 3 tRNA(UUA) + 2 tRNA(UUC) + tRNA(UUG) + 3 tRNA(UUU) + 2 tRNA(ACG) + 2 tRNA(AGG) + tRNA(AGU) + tRNA(CGG) + 4 tRNA(GGA) + tRNA(UGC) + tRNA(CGA) + YER050C_peptide  (cytoplasm)
   Genes: Ribosome

14411. biosynthesis of YFR049W Peptide (YFR049W_translation)
   743 H2O + 495 ATP + 248 GTP + 4 Ala-tRNA(GCA) + 6 Ala-tRNA(GCU) + Arg-tRNA(AGA) + Arg-tRNA(CGU) + 3 Asn-tRNA(AAC) + 3 Asn-tRNA(AAU) + Asp-tRNA(GAU) + Gln-tRNA(CAA) + 2 Glu-tRNA(GAA) + 7 Glu-tRNA(GAG) + Gly-tRNA(GGC) + 4 Gly-tRNA(GGU) + 5 His-tRNA(CAU) + 4 Ile-tRNA(AUA) + 4 Ile-tRNA(AUU) + Leu-tRNA(CUA) + Leu-tRNA(CUC) + Leu-tRNA(CUU) + 3 Leu-tRNA(UUA) + 2 Leu-tRNA(UUG) + 6 Lys-tRNA(AAA) + 4 Lys-tRNA(AAG) + Met1-tRNA(AUG1) + 3 Met2-tRNA(AUG) + 5 Phe-tRNA(UUC) + Phe-tRNA(UUU) + 4 Pro-tRNA(CCA) + Pro-tRNA(CCC) + 5 Pro-tRNA(CCU) + 5 Ser-tRNA(AGC) + Ser-tRNA(UCA) + Ser-tRNA(UCC) + Ser-tRNA(UCG) + Ser-tRNA(UCU) + 2 Thr-tRNA(ACA) + 2 Thr-tRNA(ACC) + Thr-tRNA(ACU) + Trp-tRNA(UGG) + Tyr-tRNA(UAC) + 2 Tyr-tRNA(UAU) + 2 Val-tRNA(GUA) + 2 Val-tRNA(GUC) + 3 Val-tRNA(GUG) + 3 Val-tRNA(GUU) + 3 Arg-tRNA(AGG) + Arg-tRNA(CGG) + Cys-tRNA(UGC) + Cys-tRNA(UGU) + Gly-tRNA(GGA) + Pro-tRNA(CCG) + 2 Ser-tRNA(AGU) => 743 H+ + 743 phosphate + 495 ADP + 248 GDP + 6 tRNA(AAA) + 3 tRNA(AAC) + 4 tRNA(AAG) + 3 tRNA(AAU) + 2 tRNA(ACA) + 2 tRNA(ACC) + tRNA(ACU) + tRNA(AGA) + 5 tRNA(AGC) + 4 tRNA(AUA) + 3 tRNA(AUG) + tRNA(AUG1) + 4 tRNA(AUU) + tRNA(CAA) + 5 tRNA(CAU) + 4 tRNA(CCA) + tRNA(CCC) + 5 tRNA(CCU) + tRNA(CGU) + tRNA(CUA) + tRNA(CUC) + tRNA(CUU) + 2 tRNA(GAA) + 7 tRNA(GAG) + tRNA(GAU) + 4 tRNA(GCA) + 6 tRNA(GCU) + tRNA(GGC) + 4 tRNA(GGU) + 2 tRNA(GUA) + 2 tRNA(GUC) + 3 tRNA(GUG) + 3 tRNA(GUU) + tRNA(UAC) + 2 tRNA(UAU) + tRNA(UCA) + tRNA(UCC) + tRNA(UCG) + tRNA(UCU) + tRNA(UGG) + 3 tRNA(UUA) + 5 tRNA(UUC) + 2 tRNA(UUG) + tRNA(UUU) + 3 tRNA(AGG) + 2 tRNA(AGU) + tRNA(CCG) + tRNA(CGG) + tRNA(GGA) + tRNA(UGC) + tRNA(UGU) + YFR049W_peptide  (cytoplasm)
   Genes: Ribosome

14412. biosynthesis of YGL129C Peptide (YGL129C_translation)
   1864 H2O + 962 ATP + 902 GTP + 12 Ala-tRNA(GCA) + 3 Ala-tRNA(GCC) + 2 Ala-tRNA(GCG) + 5 Ala-tRNA(GCU) + 5 Arg-tRNA(AGA) + 3 Arg-tRNA(CGU) + 14 Asn-tRNA(AAC) + 15 Asn-tRNA(AAU) + 8 Asp-tRNA(GAC) + 13 Asp-tRNA(GAU) + 13 Gln-tRNA(CAA) + 5 Gln-tRNA(CAG) + 10 Glu-tRNA(GAA) + 8 Glu-tRNA(GAG) + 2 Gly-tRNA(GGC) + 3 Gly-tRNA(GGG) + 9 Gly-tRNA(GGU) + 4 His-tRNA(CAC) + 5 His-tRNA(CAU) + 7 Ile-tRNA(AUA) + 8 Ile-tRNA(AUC) + 10 Ile-tRNA(AUU) + 8 Leu-tRNA(CUA) + 3 Leu-tRNA(CUC) + 4 Leu-tRNA(CUG) + 5 Leu-tRNA(CUU) + 17 Leu-tRNA(UUA) + 14 Leu-tRNA(UUG) + 35 Lys-tRNA(AAA) + 16 Lys-tRNA(AAG) + Met1-tRNA(AUG1) + 8 Met2-tRNA(AUG) + 11 Phe-tRNA(UUC) + 10 Phe-tRNA(UUU) + 7 Pro-tRNA(CCA) + 2 Pro-tRNA(CCC) + 7 Pro-tRNA(CCU) + Ser-tRNA(AGC) + 12 Ser-tRNA(UCA) + 12 Ser-tRNA(UCC) + 2 Ser-tRNA(UCG) + 12 Ser-tRNA(UCU) + 7 Thr-tRNA(ACA) + 5 Thr-tRNA(ACC) + 12 Thr-tRNA(ACU) + 2 Trp-tRNA(UGG) + 6 Tyr-tRNA(UAC) + 12 Tyr-tRNA(UAU) + 8 Val-tRNA(GUA) + 6 Val-tRNA(GUC) + 4 Val-tRNA(GUG) + 12 Val-tRNA(GUU) + 5 Arg-tRNA(AGG) + Cys-tRNA(UGU) + 5 Gly-tRNA(GGA) + 5 Pro-tRNA(CCG) + 3 Ser-tRNA(AGU) + 5 Thr-tRNA(ACG) + Arg-tRNA(CGA) => 1864 H+ + 1864 phosphate + 962 ADP + 902 GDP + 35 tRNA(AAA) + 14 tRNA(AAC) + 16 tRNA(AAG) + 15 tRNA(AAU) + 7 tRNA(ACA) + 5 tRNA(ACC) + 12 tRNA(ACU) + 5 tRNA(AGA) + tRNA(AGC) + 7 tRNA(AUA) + 8 tRNA(AUC) + 8 tRNA(AUG) + tRNA(AUG1) + 10 tRNA(AUU) + 13 tRNA(CAA) + 4 tRNA(CAC) + 5 tRNA(CAG) + 5 tRNA(CAU) + 7 tRNA(CCA) + 2 tRNA(CCC) + 7 tRNA(CCU) + 3 tRNA(CGU) + 8 tRNA(CUA) + 3 tRNA(CUC) + 4 tRNA(CUG) + 5 tRNA(CUU) + 10 tRNA(GAA) + 8 tRNA(GAC) + 8 tRNA(GAG) + 13 tRNA(GAU) + 12 tRNA(GCA) + 3 tRNA(GCC) + 2 tRNA(GCG) + 5 tRNA(GCU) + 2 tRNA(GGC) + 3 tRNA(GGG) + 9 tRNA(GGU) + 8 tRNA(GUA) + 6 tRNA(GUC) + 4 tRNA(GUG) + 12 tRNA(GUU) + 6 tRNA(UAC) + 12 tRNA(UAU) + 12 tRNA(UCA) + 12 tRNA(UCC) + 2 tRNA(UCG) + 12 tRNA(UCU) + 2 tRNA(UGG) + 17 tRNA(UUA) + 11 tRNA(UUC) + 14 tRNA(UUG) + 10 tRNA(UUU) + 5 tRNA(ACG) + 5 tRNA(AGG) + 3 tRNA(AGU) + 5 tRNA(CCG) + 5 tRNA(GGA) + tRNA(UGU) + tRNA(CGA) + YGL129C_peptide  (cytoplasm)
   Genes: Ribosome

14413. biosynthesis of YGR084C Peptide (YGR084C_translation)
   1358 H2O + 678 ATP + 680 GTP + 9 Ala-tRNA(GCA) + 7 Ala-tRNA(GCG) + 6 Ala-tRNA(GCU) + 7 Arg-tRNA(AGA) + 2 Arg-tRNA(CGU) + 2 Asn-tRNA(AAC) + 14 Asn-tRNA(AAU) + 4 Asp-tRNA(GAC) + 12 Asp-tRNA(GAU) + 10 Gln-tRNA(CAA) + 5 Gln-tRNA(CAG) + 15 Glu-tRNA(GAA) + 6 Glu-tRNA(GAG) + 3 Gly-tRNA(GGC) + 2 Gly-tRNA(GGG) + 3 Gly-tRNA(GGU) + 5 His-tRNA(CAC) + 4 His-tRNA(CAU) + 8 Ile-tRNA(AUA) + 6 Ile-tRNA(AUC) + 13 Ile-tRNA(AUU) + 7 Leu-tRNA(CUA) + 2 Leu-tRNA(CUC) + 6 Leu-tRNA(CUG) + 2 Leu-tRNA(CUU) + 9 Leu-tRNA(UUA) + 14 Leu-tRNA(UUG) + 19 Lys-tRNA(AAA) + 11 Lys-tRNA(AAG) + Met1-tRNA(AUG1) + 4 Met2-tRNA(AUG) + 5 Phe-tRNA(UUC) + 9 Phe-tRNA(UUU) + 11 Pro-tRNA(CCA) + 4 Pro-tRNA(CCC) + 4 Pro-tRNA(CCU) + 2 Ser-tRNA(AGC) + 4 Ser-tRNA(UCA) + 4 Ser-tRNA(UCC) + 3 Ser-tRNA(UCG) + Ser-tRNA(UCU) + 9 Thr-tRNA(ACA) + 6 Thr-tRNA(ACC) + 4 Thr-tRNA(ACU) + 5 Trp-tRNA(UGG) + 6 Tyr-tRNA(UAC) + 6 Tyr-tRNA(UAU) + 5 Val-tRNA(GUA) + 2 Val-tRNA(GUG) + 5 Val-tRNA(GUU) + 5 Arg-tRNA(AGG) + 2 Arg-tRNA(CGC) + Cys-tRNA(UGU) + 6 Gly-tRNA(GGA) + Pro-tRNA(CCG) + 4 Ser-tRNA(AGU) + 5 Thr-tRNA(ACG) + 2 Arg-tRNA(CGA) => 1358 H+ + 1358 phosphate + 678 ADP + 680 GDP + 19 tRNA(AAA) + 2 tRNA(AAC) + 11 tRNA(AAG) + 14 tRNA(AAU) + 9 tRNA(ACA) + 6 tRNA(ACC) + 4 tRNA(ACU) + 7 tRNA(AGA) + 2 tRNA(AGC) + 8 tRNA(AUA) + 6 tRNA(AUC) + 4 tRNA(AUG) + tRNA(AUG1) + 13 tRNA(AUU) + 10 tRNA(CAA) + 5 tRNA(CAC) + 5 tRNA(CAG) + 4 tRNA(CAU) + 11 tRNA(CCA) + 4 tRNA(CCC) + 4 tRNA(CCU) + 2 tRNA(CGU) + 7 tRNA(CUA) + 2 tRNA(CUC) + 6 tRNA(CUG) + 2 tRNA(CUU) + 15 tRNA(GAA) + 4 tRNA(GAC) + 6 tRNA(GAG) + 12 tRNA(GAU) + 9 tRNA(GCA) + 7 tRNA(GCG) + 6 tRNA(GCU) + 3 tRNA(GGC) + 2 tRNA(GGG) + 3 tRNA(GGU) + 5 tRNA(GUA) + 2 tRNA(GUG) + 5 tRNA(GUU) + 6 tRNA(UAC) + 6 tRNA(UAU) + 4 tRNA(UCA) + 4 tRNA(UCC) + 3 tRNA(UCG) + tRNA(UCU) + 5 tRNA(UGG) + 9 tRNA(UUA) + 5 tRNA(UUC) + 14 tRNA(UUG) + 9 tRNA(UUU) + 5 tRNA(ACG) + 5 tRNA(AGG) + 4 tRNA(AGU) + tRNA(CCG) + 2 tRNA(CGC) + 6 tRNA(GGA) + tRNA(UGU) + 2 tRNA(CGA) + YGR084C_peptide  (cytoplasm)
   Genes: Ribosome

14414. biosynthesis of YGR165W Peptide (YGR165W_translation)
   1455 H2O + 763 ATP + 692 GTP + 3 Ala-tRNA(GCA) + 4 Ala-tRNA(GCC) + Ala-tRNA(GCG) + 3 Ala-tRNA(GCU) + 13 Arg-tRNA(AGA) + 3 Arg-tRNA(CGU) + 8 Asn-tRNA(AAC) + 12 Asn-tRNA(AAU) + 3 Asp-tRNA(GAC) + 8 Asp-tRNA(GAU) + 15 Gln-tRNA(CAA) + 2 Gln-tRNA(CAG) + 13 Glu-tRNA(GAA) + 8 Glu-tRNA(GAG) + 4 Gly-tRNA(GGC) + 3 Gly-tRNA(GGG) + 6 Gly-tRNA(GGU) + 3 His-tRNA(CAC) + 6 His-tRNA(CAU) + 4 Ile-tRNA(AUA) + 9 Ile-tRNA(AUU) + 2 Leu-tRNA(CUA) + Leu-tRNA(CUC) + 2 Leu-tRNA(CUG) + 2 Leu-tRNA(CUU) + 13 Leu-tRNA(UUA) + 9 Leu-tRNA(UUG) + 12 Lys-tRNA(AAA) + 18 Lys-tRNA(AAG) + Met1-tRNA(AUG1) + 5 Met2-tRNA(AUG) + 6 Phe-tRNA(UUC) + 10 Phe-tRNA(UUU) + 6 Pro-tRNA(CCA) + Pro-tRNA(CCC) + 11 Pro-tRNA(CCU) + 6 Ser-tRNA(AGC) + 7 Ser-tRNA(UCA) + Ser-tRNA(UCC) + 10 Ser-tRNA(UCU) + 3 Thr-tRNA(ACA) + 4 Thr-tRNA(ACC) + 10 Thr-tRNA(ACU) + 2 Trp-tRNA(UGG) + 6 Tyr-tRNA(UAC) + 10 Tyr-tRNA(UAU) + 8 Val-tRNA(GUA) + 3 Val-tRNA(GUC) + 5 Val-tRNA(GUG) + 9 Val-tRNA(GUU) + 6 Arg-tRNA(AGG) + 2 Arg-tRNA(CGG) + Cys-tRNA(UGU) + 9 Gly-tRNA(GGA) + 5 Pro-tRNA(CCG) + 4 Ser-tRNA(AGU) + 4 Thr-tRNA(ACG) => 1455 H+ + 1455 phosphate + 763 ADP + 692 GDP + 12 tRNA(AAA) + 8 tRNA(AAC) + 18 tRNA(AAG) + 12 tRNA(AAU) + 3 tRNA(ACA) + 4 tRNA(ACC) + 10 tRNA(ACU) + 13 tRNA(AGA) + 6 tRNA(AGC) + 4 tRNA(AUA) + 5 tRNA(AUG) + tRNA(AUG1) + 9 tRNA(AUU) + 15 tRNA(CAA) + 3 tRNA(CAC) + 2 tRNA(CAG) + 6 tRNA(CAU) + 6 tRNA(CCA) + tRNA(CCC) + 11 tRNA(CCU) + 3 tRNA(CGU) + 2 tRNA(CUA) + tRNA(CUC) + 2 tRNA(CUG) + 2 tRNA(CUU) + 13 tRNA(GAA) + 3 tRNA(GAC) + 8 tRNA(GAG) + 8 tRNA(GAU) + 3 tRNA(GCA) + 4 tRNA(GCC) + tRNA(GCG) + 3 tRNA(GCU) + 4 tRNA(GGC) + 3 tRNA(GGG) + 6 tRNA(GGU) + 8 tRNA(GUA) + 3 tRNA(GUC) + 5 tRNA(GUG) + 9 tRNA(GUU) + 6 tRNA(UAC) + 10 tRNA(UAU) + 7 tRNA(UCA) + tRNA(UCC) + 10 tRNA(UCU) + 2 tRNA(UGG) + 13 tRNA(UUA) + 6 tRNA(UUC) + 9 tRNA(UUG) + 10 tRNA(UUU) + 4 tRNA(ACG) + 6 tRNA(AGG) + 4 tRNA(AGU) + 5 tRNA(CCG) + 2 tRNA(CGG) + 9 tRNA(GGA) + tRNA(UGU) + YGR165W_peptide  (cytoplasm)
   Genes: Ribosome

14415. biosynthesis of YGR215W Peptide (YGR215W_translation)
   509 H2O + 287 ATP + 222 GTP + 6 Ala-tRNA(GCA) + 2 Ala-tRNA(GCG) + 2 Ala-tRNA(GCU) + 3 Arg-tRNA(AGA) + 2 Arg-tRNA(CGU) + 2 Asn-tRNA(AAC) + 3 Asn-tRNA(AAU) + Asp-tRNA(GAC) + 4 Asp-tRNA(GAU) + 2 Gln-tRNA(CAA) + 2 Glu-tRNA(GAA) + 4 Glu-tRNA(GAG) + 2 Gly-tRNA(GGC) + 2 Gly-tRNA(GGG) + 4 Gly-tRNA(GGU) + His-tRNA(CAU) + 2 Ile-tRNA(AUA) + Ile-tRNA(AUC) + 2 Ile-tRNA(AUU) + 2 Leu-tRNA(CUA) + Leu-tRNA(CUC) + Leu-tRNA(CUG) + Leu-tRNA(CUU) + 4 Leu-tRNA(UUA) + Leu-tRNA(UUG) + 7 Lys-tRNA(AAA) + 13 Lys-tRNA(AAG) + Met1-tRNA(AUG1) + 2 Met2-tRNA(AUG) + 2 Phe-tRNA(UUC) + 2 Phe-tRNA(UUU) + 2 Pro-tRNA(CCA) + 3 Pro-tRNA(CCU) + Ser-tRNA(AGC) + Ser-tRNA(UCA) + 4 Ser-tRNA(UCU) + Thr-tRNA(ACA) + Thr-tRNA(ACC) + Thr-tRNA(ACU) + 2 Tyr-tRNA(UAC) + 2 Tyr-tRNA(UAU) + 4 Val-tRNA(GUA) + Val-tRNA(GUG) + Pro-tRNA(CCG) + 2 Arg-tRNA(CGA) => 509 H+ + 509 phosphate + 287 ADP + 222 GDP + 7 tRNA(AAA) + 2 tRNA(AAC) + 13 tRNA(AAG) + 3 tRNA(AAU) + tRNA(ACA) + tRNA(ACC) + tRNA(ACU) + 3 tRNA(AGA) + tRNA(AGC) + 2 tRNA(AUA) + tRNA(AUC) + 2 tRNA(AUG) + tRNA(AUG1) + 2 tRNA(AUU) + 2 tRNA(CAA) + tRNA(CAU) + 2 tRNA(CCA) + 3 tRNA(CCU) + 2 tRNA(CGU) + 2 tRNA(CUA) + tRNA(CUC) + tRNA(CUG) + tRNA(CUU) + 2 tRNA(GAA) + tRNA(GAC) + 4 tRNA(GAG) + 4 tRNA(GAU) + 6 tRNA(GCA) + 2 tRNA(GCG) + 2 tRNA(GCU) + 2 tRNA(GGC) + 2 tRNA(GGG) + 4 tRNA(GGU) + 4 tRNA(GUA) + tRNA(GUG) + 2 tRNA(UAC) + 2 tRNA(UAU) + tRNA(UCA) + 4 tRNA(UCU) + 4 tRNA(UUA) + 2 tRNA(UUC) + tRNA(UUG) + 2 tRNA(UUU) + tRNA(CCG) + 2 tRNA(CGA) + YGR215W_peptide  (cytoplasm)
   Genes: Ribosome

14416. biosynthesis of YHL004W Peptide (YHL004W_translation)